One subsystem of 2_gapfilling_blastp (AuReMe/MeneVal), a genome-scale metabolic model of an organism or community that the file does not name: 4 reactions and 6 genes.

1. Glycerol-3-phosphate dehydrogenase (NAD(P)+)
   glycerone phosphate + NAD(P)H + H+ → sn-glycerol 3-phosphate + NAD(P)+  (cytosol)
   Genes: c4430

2. acyl phosphate:glycerol-3-phosphate acyltransferase
   an acyl phosphate + sn-glycerol 3-phosphate → a 1-acyl-sn-glycerol 3-phosphate + phosphate  (cytosol)
   Genes: c3809

3. 1-acyl-sn-glycerol-3-phosphate acyltransferase
   an acyl-[acyl-carrier protein] + a 1-acyl-sn-glycerol 3-phosphate → a 1,2-diacyl-sn-glycerol 3-phosphate + a soluble [acyl-carrier protein]  (cytosol)
   Genes: (c3758) or (c4807)

4. Phosphatidate cytidylyltransferase
   H+ + CTP + a 1,2-diacyl-sn-glycerol 3-phosphate → a CDP-diacylglycerol + diphosphate  (cytosol)
   Genes: (c0212) or (c1835)

Genes: c3758, c4807, c0212, c1835, c4430, c3809

Subsystem: CDP-diacylglycerol biosynthesis III